Valine, leucine and isoleucine degradation in Liquorilactobacillus mali KCTC 3596 = DSM 20444
Subsystem of Lactobacillus mali KCTC 3596 = DSM 20444 (Tjmoutinho/Lactobacillus), a genome-scale metabolic model of Liquorilactobacillus mali KCTC 3596 = DSM 20444. It holds 4 reactions and 2 genes.
The model file names no subsystems; reactions are grouped by the subsystem or pathway that their identifiers have in BiGG, VMH, KEGG or MetaCyc, so a group may be only a fragment of its pathway.

1. L-Isoleucine:2-oxoglutarate aminotransferase (rxn01575_c), EC 2.6.1.42
   2-Oxoglutarate + L-Isoleucine ⇌ L-Glutamate + 3MOP  (cytosol)
   Genes: 1046596_._6_._peg_._1435

2. L-Valine:2-oxoglutarate aminotransferase (rxn00903_c), EC 2.6.1.42, 2.6.1.6
   2-Oxoglutarate + L-Valine ⇌ L-Glutamate + 3-Methyl-2-oxobutanoate  (cytosol)
   Genes: 1046596_._6_._peg_._1435

3. L-Leucine:2-oxoglutarate aminotransferase (rxn00806_c), EC 2.6.1.42, 2.6.1.6, 2.6.1.67
   2-Oxoglutarate + L-Leucine ⇌ L-Glutamate + 4MOP  (cytosol)
   Genes: 1046596_._6_._peg_._1435

4. (2S)-alpha-Leucine 2,3-aminomutase (rxn00807_c), EC 5.4.3.7
   L-Leucine ⇌ L-beta-Leucine  (cytosol)
   Genes: 1046596_._6_._peg_._1361

Genes: 1046596_._6_._peg_._1435, 1046596_._6_._peg_._1361